TBE6-bin-10_model_KBase_model (celawson87/reverseEcology): Terpenoid backbone biosynthesis
Organism: an organism or community that the file does not name
8 reactions and 7 genes.
The model file names no subsystems; reactions are grouped by the subsystem or pathway that their identifiers have in BiGG, VMH, KEGG or MetaCyc, so a group may be only a fragment of its pathway.

reaction | equation | compartment | EC | gene rule | PMID
1-Deoxy-D-xylulose-5-phosphate isomeroreductase | NADP + 2-C-methyl-D-erythritol4-phosphate <=> NADPH + H+ + 1-deoxy-D-xylulose5-phosphate | cytosol_0 | 1.1.1.267 | TBE6-bin-10.genome.CDS.4642 | -
CTP: 2-C-Methyl-D-erythritol 4-phosphate cytidylyltransferase | CTP + 2-C-methyl-D-erythritol4-phosphate <=> PPi + 4--cytidine5-diphospho-2-C-methyl-D-erythritol | cytosol_0 | 2.7.7.60 | TBE6-bin-10.genome.CDS.5566 | -
ATP 4 Cytidine 5 diphospho 2 C methyl D erythritol 2 phosphotransferase | ATP + 4--cytidine5-diphospho-2-C-methyl-D-erythritol <=> ADP + H+ + 2-phospho-4--cytidine5-diphospho-2-C-methyl-D-erythritol | cytosol_0 | 2.7.1.148 | TBE6-bin-10.genome.CDS.3703 | -
2 Phospho 4 cytidine 5 diphospho 2 C methyl D erythritol CMP lyase cyclizing | 2-phospho-4--cytidine5-diphospho-2-C-methyl-D-erythritol <=> CMP + 2-C-methyl-D-erythritol2-4-cyclodiphosphate | cytosol_0 | 4.6.1.12 | TBE6-bin-10.genome.CDS.5565 | -
Dimethylallyl-diphosphate:isopentenyl-diphosphate | Isopentenyldiphosphate + DMAPP => PPi + H+ + Geranyldiphosphate | cytosol_0 | 2.5.1.1 | (TBE6-bin-10.genome.CDS.3432) and (TBE6-bin-10.genome.CDS.3452) | -
Geranyl-diphosphate:isopentenyl-diphosphate geranyltrans-transferase | Isopentenyldiphosphate + Geranyldiphosphate => PPi + H+ + Farnesyldiphosphate | cytosol_0 | 2.5.1.10 | ((TBE6-bin-10.genome.CDS.3452) and (TBE6-bin-10.genome.CDS.3432)) or ((TBE6-bin-10.genome.CDS.3452)) | -
trans trans Farnesyl diphosphate isopentenyl diphosphate farnesyltranstransferase | Isopentenyldiphosphate + Farnesyldiphosphate => PPi + H+ + Geranylgeranyl diphosphate | cytosol_0 | 2.5.1.29 | TBE6-bin-10.genome.CDS.3432 | -
Undecaprenyl diphosphate synthase | 8 Isopentenyldiphosphate + Farnesyldiphosphate <=> 8 PPi + 8 H+ + Bactoprenyl diphosphate | cytosol_0 | 2.5.1.31 | TBE6-bin-10.genome.CDS.4644 | -